One subsystem of AGORA2 Escherichia coli KTE35, a genome-scale metabolic model of Escherichia coli KTE35, version 2.01: 13 reactions and 13 genes.

reaction | equation | compartment | EC | gene rule | PMID
adenylsuccinate lyase | N6-(1,2-Dicarboxyethyl)-AMP <-> AMP + Fumarate | cytosol | 4.3.2.2 | (WC3_RS10765 or WP_000423742.1) or (WP_000423742.1 or WC3_RS10765) | -
adenylosuccinate lyase | (S)-2-[5-Amino-1-(5-phospho-D-ribosyl)imidazole-4-carboxamido]succinate <-> 5-Amino-1-(5-Phospho-D-ribosyl)imidazole-4-carboxamide + Fumarate | cytosol | 4.3.2.2 | (WC3_RS10765 or WP_000423742.1) or (WC3_RS10765 or WP_000423742.1) | -
Phosphoribosylaminoimidazolecarboxamide Formyltransferase | 10-Formyltetrahydrofolate + 5-Amino-1-(5-Phospho-D-ribosyl)imidazole-4-carboxamide <-> 5-Formamido-1-(5-phospho-D-ribosyl)imidazole-4-carboxamide + 5,6,7,8-Tetrahydrofolate | cytosol | 2.1.2.3 | 1169320.3.4963_12.peg | -
IMP Cyclohydrolase | H2O + IMP <-> 5-Formamido-1-(5-phospho-D-ribosyl)imidazole-4-carboxamide | cytosol | 2.1.2.3, 3.5.4.10 | 1169320.3.4963_12.peg | -
Glutamine Phosphoribosyldiphosphate Amidotransferase | L-glutamine + H2O + 5-Phospho-alpha-D-ribose 1-diphosphate -> L-glutamate + Diphosphate + 5-Phospho-beta-D-ribosylamine | cytosol | 2.4.2.14 | 1169320.3.1143.peg | -
phosphoribosylglycinamide synthetase | ATP + Glycine + 5-Phospho-beta-D-ribosylamine -> ADP + N1-(5-Phospho-D-ribosyl)glycinamide + H+ + phosphate | cytosol | 6.3.4.13 | 1169320.3.4962.peg | -
phosphoribosylglycinamide formyltransferase, irreversible | 10-Formyltetrahydrofolate + N1-(5-Phospho-D-ribosyl)glycinamide -> N2-Formyl-N1-(5-phospho-D-ribosyl)glycinamide + H+ + 5,6,7,8-Tetrahydrofolate | cytosol | 2.1.2.2 | 1169320.3.3275_3.peg | -
Phosphoribosylformylglycinamidine Synthase | ATP + N2-Formyl-N1-(5-phospho-D-ribosyl)glycinamide + L-glutamine + H2O -> ADP + 2-(Formamido)-N1-(5-phospho-D-ribosyl)acetamidine + L-glutamate + H+ + phosphate | cytosol | 6.3.5.3 | 1169320.3.3341_5_6.peg or 1169320.3.3341_5_6.peg | -
phosphoribosylaminoimidazole synthase | ATP + 2-(Formamido)-N1-(5-phospho-D-ribosyl)acetamidine -> ADP + 5-amino-1-(5-phospho-D-ribosyl)imidazole + 2 H+ + phosphate | cytosol | 6.3.3.1 | 1169320.3.3274_8.peg | -
Phosphoribosylaminoimidazole carboxylase | 5-amino-1-(5-phospho-D-ribosyl)imidazole + ATP + Bicarbonate -> 5-amino-1-(5-phospho-D-ribosyl)imidazole-4-carboxylate + ADP + H+ + phosphate | cytosol | 4.1.1.21 | 1169320.3.964_9.peg | -
phosphoribosylaminoimidazolesuccinocarboxamide synthase | 5-amino-1-(5-phospho-D-ribosyl)imidazole-4-carboxylate + L-aspartate + ATP -> (S)-2-[5-Amino-1-(5-phospho-D-ribosyl)imidazole-4-carboxamido]succinate + ADP + H+ + phosphate | cytosol | 6.3.2.6 | 1169320.3.3250_10.peg | -
GAR transformylase-T | ATP + Formate + N1-(5-Phospho-D-ribosyl)glycinamide -> ADP + N2-Formyl-N1-(5-phospho-D-ribosyl)glycinamide + H+ + phosphate | cytosol | 2.1.2.- | WC3_RS13260 or WP_000173484.1 | -
Insosine Kinase | ATP + Inosine -> ADP + H+ + IMP | cytosol | 2.7.1.73 | WC3_RS19350 | -

Genes: WC3_RS10765, WP_000423742.1, 1169320.3.4963_12.peg, 1169320.3.964_9.peg, 1169320.3.3275_3.peg, WC3_RS13260, WP_000173484.1, 1169320.3.1143.peg, WC3_RS19350, 1169320.3.4962.peg, 1169320.3.3274_8.peg, 1169320.3.3250_10.peg, 1169320.3.3341_5_6.peg

Subsystem: Purine synthesis